N-acetylneuraminate and N-acetylmannosamine degradation II in an organism or community that the file does not name
Subsystem of BH (cumbof/muODE), a genome-scale metabolic model of an organism or community that the file does not name. It holds 6 reactions and 3 genes.

1. N-acetyl-D-glucosamine 2-epimerase (rxn00897_c0), EC 5.1.3.8
   N-Acetyl-D-glucosamine ⇌ N-Acetyl-D-mannosamine  (cytosol)
   Genes: CP136423_1_1598

2. N-Acetylneuraminate pyruvate-lyase (N-acetyl-D-mannosamine-forming) (rxn01322_c0), EC 4.1.3.3
   Neu5Ac ⇌ Pyruvate + N-Acetyl-D-mannosamine  (cytosol)
   Genes: CP136423_1_3037 or CP136423_1_3211

3. N-Acetylneuraminate pyruvate-lyase (N-acetyl-D-mannosamine-forming) (rxn15266_c0), EC 4.1.3.3
   5-acetamido-3,5-dideoxy-D-glycero-alpha-D-galacto-non-2-ulopyranosonate ⇌ Pyruvate + N-Acetyl-D-mannosamine  (cytosol)
   Genes: CP136423_1_3037 or CP136423_1_3211

4. N-Acetylneuraminate pyruvate-lyase (N-acetyl-D-mannosamine-forming) (rxn15267_c0), EC 4.1.3.3
   5-acetamido-3,5-dideoxy-D-glycero-beta-D-galacto-non-2-ulopyranosonate ⇌ Pyruvate + N-Acetyl-D-mannosamine  (cytosol)
   Genes: CP136423_1_3037 or CP136423_1_3211

5. N-acetyl-D-glucosamine 2-epimerase (rxn15161_c0), EC 5.1.3.8
   N-Acetyl-beta-D-glucosamine ⇌ N-Acetyl-D-mannosamine  (cytosol)
   Genes: CP136423_1_1598

6. N-Acyl-D-glucosamine 2-epimerase (rxn06208_c0), EC 5.1.3.8
   N-Acyl-D-glucosamine ⇌ N-Acyl-D-mannosamine  (cytosol)
   Genes: CP136423_1_1598